One subsystem of Prevotella buccalis UMB0536 16933 8 22 1 (ModelSEED/AGORA2_models), a genome-scale metabolic model of Hoylesella buccalis: 6 reactions and 9 genes.
The model file names no subsystems; reactions are grouped by the subsystem or pathway that their identifiers have in BiGG, VMH, KEGG or MetaCyc, so a group may be only a fragment of its pathway.

1. arginine decarboxylase, EC 4.1.1.19
   L-arginine + H+ → agmatinium(2+) + CO2  (cytoplasm)
   Genes: CJ231_RS00350
   MetaNetX MNXR778

2. Agmantine deiminase, EC 3.5.3.12
   agmatinium(2+) + H2O → N-Carbamoylputrescine + Ammonium  (cytoplasm)
   Genes: CJ231_RS03670
   MetaNetX MNXR81576

3. Carbamoyl-Phosphate Synthase (Glutamine-Hydrolysing), EC 6.3.5.5
   2 ATP + L-glutamine + H2O + Bicarbonate → 2 ADP + Carbamoyl phosphate + L-glutamate + 2 H+ + phosphate  (cytoplasm)
   Genes: CJ231_RS04700 and CJ231_RS04705
   Rhea 18636; KEGG R00575; MetaNetX MNXR96485

4. L-Erythro-4-Hydroxyglutamate:2-Oxoglutarate Aminotransferase, EC 2.6.1.1
   2-Oxoglutarate + erythro-4-hydroxy-L-glutamate(1-) → 4-hydroxy-2-oxoglutarate(2-) + L-glutamate  (cytoplasm)
   Genes: CJ231_RS08420 or CJ231_RS12510 or CJ231_RS03890 or CJ231_RS05155
   MetaNetX MNXR33771

5. L-Glutamate 5-Semialdehyde Dehydratase (Spontaneous)
   L-Glutamate 5-semialdehyde → 1-Pyrroline-5-carboxylate + H2O + H+  (cytoplasm)
   Rhea 28237; KEGG R03314; MetaNetX MNXR99897

6. methylthioadenosine nucleosidase, EC 3.2.2.16
   5-Methylthioadenosine + H2O → 5-Methylthio-D-ribose + Adenine  (cytoplasm)
   Genes: CJ231_RS12250 and CJ231_RS12250
   MetaNetX MNXR3638

Subsystem: Arginine and proline metabolism